Propanoate metabolism in an organism or community that the file does not name
Subsystem of SRR9206313.asm1 (Gibbons-Lab/2021_microbiome_course_data), a genome-scale metabolic model of an organism or community that the file does not name. It holds 4 reactions and 4 genes.
The model file names no subsystems; reactions are grouped by the subsystem or pathway that their identifiers have in BiGG, VMH, KEGG or MetaCyc, so a group may be only a fragment of its pathway.

- ATP + CoA + Propionate (n-C3:0) => AMP + Propanoyl-CoA + Diphosphate in the cytosol. Acetyl-CoA synthase (propionate) (EC 6.2.1.17), encoded by k141_33_41.
- CoA + Propionyladenylate <=> AMP + Propanoyl-CoA in the cytosol. PACPT_1, encoded by k141_33_41.
- ATP + Bicarbonate + Propanoyl-CoA => ADP + H+ + (S)-Methylmalonyl-CoA + Phosphate in the cytosol. Propionyl-CoA carboxylase (EC 6.4.1.3), encoded by k141_108_27 or k141_47_60 or k141_80_25.
- ATP + Propionate (n-C3:0) <=> Propionyladenylate + Diphosphate in the cytosol. APAT_1, encoded by k141_33_41.

Genes: k141_33_41, k141_108_27, k141_47_60, k141_80_25